One subsystem of SRR9275541.asm1 (Gibbons-Lab/2021_microbiome_course_data), a genome-scale metabolic model of an organism or community that the file does not name: 41 reactions and 29 genes.
The model file names no subsystems; reactions are grouped by the subsystem or pathway that their identifiers have in BiGG, VMH, KEGG or MetaCyc, so a group may be only a fragment of its pathway.

reaction | equation | compartment | EC | gene rule | PMID
Acetaldehyde reversible transport | Acetaldehyde [extracellular space] ⇌ Acetaldehyde [cytosol] | several | - | none (spontaneous) | -
N-acetylneuraminate proton symport | N-Acetylneuraminate [extracellular space] + H+ [extracellular space] → N-Acetylneuraminate [cytosol] + H+ [cytosol] | several | - | - | -
L alanine reversible transport via proton symport | L-Alanine [extracellular space] + H+ [extracellular space] → L-Alanine [cytosol] + H+ [cytosol] | several | - | k141_163_71 | -
Alanine-Sodium symporter | L-Alanine [extracellular space] + Sodium [extracellular space] → L-Alanine [cytosol] + Sodium [cytosol] | several | - | k141_163_71 or k141_195_37 or k141_79_182 | -
L arganine reversible transport via proton symport | L-Arginine [extracellular space] + H+ [extracellular space] → L-Arginine [cytosol] + H+ [cytosol] | several | - | k141_79_182 | -
ARGtiDF | L-Arginine [extracellular space] ⇌ L-Arginine [cytosol] | several | - | k141_79_182 | -
L-asparagine transport in via sodium symport | L-Asparagine [extracellular space] + Sodium [extracellular space] → L-Asparagine [cytosol] + Sodium [cytosol] | several | - | k141_195_37 | -
Benzoate transport (diffusion) | Benzoate [extracellular space] ⇌ Benzoate [cytosol] | several | - | none (spontaneous) | -
CAATPS | ATP [cytosol] + 2 Calcium [cytosol] + H2O [cytosol] → ADP [cytosol] + 2 Calcium [extracellular space] + H+ [extracellular space] + Phosphate [cytosol] | several | - | k141_50_120 | -
CO2 transporter via diffusion | CO2 [extracellular space] ⇌ CO2 [cytosol] | several | - | none (spontaneous) | -
Deoxyribose transport via ABC system | ATP [cytosol] + Deoxyribose [extracellular space] + H2O [cytosol] → ADP [cytosol] + Deoxyribose [cytosol] + H+ [cytosol] + Phosphate [cytosol] | several | - | k141_116_11 | -
D lactate transport via proton symport | H+ [extracellular space] + D-Lactate [extracellular space] → H+ [cytosol] + D-Lactate [cytosol] | several | - | k141_201_99 | -
Ethanolamine transport via diffusion  extracellular | Ethanolamine [extracellular space] ⇌ Ethanolamine [cytosol] | several | - | - | -
Iron  II  transport | Fe2+ [extracellular space] → Fe2+ [cytosol] | several | - | k141_105_72 or k141_140_65 or k141_159_88 or k141_201_109 or k141_41_22 | -
Glycoaldehydye reversible transport | Glycolaldehyde [extracellular space] ⇌ Glycolaldehyde [cytosol] | several | - | - | -
D-glucose transport in via proton symport | D-Glucose [extracellular space] + H+ [extracellular space] → D-Glucose [cytosol] + H+ [cytosol] | several | - | k141_101_32 or k141_34_22 | -
Glycolate transport via diffusion | Glycolate [extracellular space] ⇌ Glycolate [cytosol] | several | - | - | -
Glycolate transport via proton symport, reversible | Glycolate [extracellular space] + H+ [extracellular space] → Glycolate [cytosol] + H+ [cytosol] | several | - | k141_201_99 | -
Glycine reversible transport via proton symport | Glycine [extracellular space] + H+ [extracellular space] → Glycine [cytosol] + H+ [cytosol] | several | - | k141_163_71 | -
Glycine transport via sodium symport | Glycine [extracellular space] + Sodium [extracellular space] → Glycine [cytosol] + Sodium [cytosol] | several | - | k141_195_37 | -
Guanine transport | Guanine [extracellular space] ⇌ Guanine [cytosol] | several | - | k141_41_73 | -
H2O transport via diffusion | H2O [extracellular space] ⇌ H2O [cytosol] | several | - | k141_101_32 or k141_201_26 (can also be spontaneous) | -
Potassium reversible transport  via proton symport | H+ [extracellular space] + Potassium [extracellular space] → H+ [cytosol] + Potassium [cytosol] | several | - | k141_67_145 or (k141_67_145 and k141_67_146) | -
Lactose transport via proton symport | H+ [extracellular space] + Lactose [extracellular space] → H+ [cytosol] + Lactose [cytosol] | several | - | - | -
LYStiDF | L-Lysine [extracellular space] ⇌ L-Lysine [cytosol] | several | - | k141_79_182 | -
L lactate reversible transport via proton symport | H+ [extracellular space] + L-Lactate [extracellular space] → H+ [cytosol] + L-Lactate [cytosol] | several | - | k141_201_99 | -
Sodium transport (uniport) | Sodium [extracellular space] → Sodium [cytosol] | several | - | k141_101_32 or k141_201_26 | -
Sodium proton antiporter  HNA is 11 | H+ [extracellular space] + Sodium [cytosol] → H+ [cytosol] + Sodium [extracellular space] | several | - | k141_114_57 or k141_158_59 or k141_79_80 or k141_94_24 | -
Ammonia reversible transport | Ammonium [extracellular space] ⇌ Ammonium [cytosol] | several | - | k141_158_166 | -
NO transport (diffusion) | Nitric oxide [extracellular space] ⇌ Nitric oxide [cytosol] | several | - | - | -
Ornithine transport via diffusion | Ornithine [extracellular space] ⇌ Ornithine [cytosol] | several | - | k141_79_182 | -
Heme transport | Protoheme [extracellular space] ⇌ Protoheme [cytosol] | several | - | - | -
Phosphate reversible transport via symport | H+ [extracellular space] + Phosphate [extracellular space] → H+ [cytosol] + Phosphate [cytosol] | several | - | k141_201_104 | -
L proline reversible transport via proton symport | H+ [extracellular space] + L-Proline [extracellular space] → H+ [cytosol] + L-Proline [cytosol] | several | - | k141_199_15 | -
Na+/Proline-L symporter | Sodium [extracellular space] + L-Proline [extracellular space] → Sodium [cytosol] + L-Proline [cytosol] | several | - | k141_105_30 | -
Spermidine transport in via proton antiport | H+ [extracellular space] + Spermidine [cytosol] → H+ [cytosol] + Spermidine [extracellular space] | several | - | k141_34_22 | -
Succinate transport via proton symport | H+ [extracellular space] + Succinate [extracellular space] → H+ [cytosol] + Succinate [cytosol] | several | - | k141_201_24 | -
Thymine reversible transport via facilated diffusion | Thymine [extracellular space] ⇌ Thymine [cytosol] | several | - | k141_41_73 | -
Uracil transport via facilated diffusion | Uracil [extracellular space] ⇌ Uracil [cytosol] | several | - | k141_153_68 or k141_41_73 | -
Urea transport via facilitate diffusion | Urea [extracellular space] ⇌ Urea [cytosol] | several | - | k141_101_32 or k141_201_26 | -
D xylose reversible transport | D-Xylose [extracellular space] ⇌ D-Xylose [cytosol] | several | - | k141_18_73 or k141_9_47 | -

Genes: k141_163_71, k141_195_37, k141_79_182, k141_50_120, k141_116_11, k141_201_99, k141_105_72, k141_140_65, k141_159_88, k141_201_109, k141_41_22, k141_101_32, k141_34_22, k141_41_73, k141_201_26, k141_67_145, k141_67_146, k141_114_57, k141_158_59, k141_79_80, k141_94_24, k141_158_166, k141_201_104, k141_199_15, k141_105_30, k141_201_24, k141_153_68, k141_18_73, k141_9_47

Subsystem: Transport, extracellular